One subsystem of blankName (saracardoso/Metabolic_Models), a genome-scale metabolic model of Homo sapiens: 11 reactions and 8 genes.

1. MAR06393
   hydroxide + monodehydroascorbate => dehydroascorbic acid + H2O  (cytosol)
   Evidence: PMID 11160563 Closed in the default model.

2. MAR06394, EC 1.8.5.-
   ascorbate + lipoic acid <=> dehydroascorbic acid + dihydrolipoate  (cytosol)
   Evidence: PMID 11160563

3. MAR06396
   dehydroascorbic acid + H+ + NADPH => ascorbate + NADP+  (cytosol)
   Genes: GLRX2 or GLRX

4. MAR08619
   ascorbate + 2 H+ + 2 O2- => dehydroascorbic acid + 2 H2O2  (cytosol) Closed in the default model.

5. MAR08620
   dehydroascorbic acid + 2 GSH => ascorbate + GSSG  (cytosol) Closed in the default model.

6. MAR08621
   dehydroascorbic acid + H2O => 2,3-diketo-L-gulonate  (cytosol) Closed in the default model.

7. MAR08624
   2,3-diketo-L-gulonate + H2O2 => 2 H+ + oxalate + threonate  (cytosol) Closed in the default model.

8. MAR08345
   D-glucurono-6,3-lactone + H2O => glucuronate + H+  (endoplasmic reticulum) Closed in the default model.

9. MAR08346
   H2O + L-gulono-1,4-lactone => H+ + L-gulonate  (endoplasmic reticulum)
   Genes: RGN Closed in the default model.

10. MAR08348
   D-glucurono-6,3-lactone + H+ + NADPH => L-gulono-1,4-lactone + NADP+  (cytosol) Closed in the default model.

11. MAR08349, EC 1.2.1.3
   D-glucurono-6,3-lactone + 2 H2O + NAD+ => D-glucarate + 3 H+ + NADH  (cytosol)
   Genes: ALDH3A2 or ALDH2 or ALDH1B1 or ALDH9A1 or ALDH7A1 Closed in the default model.

Subsystem: Ascorbate and aldarate metabolism